hypotaurine degradation in [Clostridium] innocuum
Subsystem of Clostridium_innocuum_HFG2 (aitorres2/Analysis-of-Metabolic-Interactions-in-a-Synthetic-Consortium-Including-Butyrogenic-Gut-Microbes), a genome-scale metabolic model of [Clostridium] innocuum. It holds 25 reactions and 1 gene.

- H2O + NADP + 2,5-Dioxopentanoate <=> 2 H+ + 2-Oxoglutarate + NADPH in the cytosol. 2,5-dioxopentanoate:NADP+ 5-oxidoreductase (EC 1.2.1.3, 1.1.1.70), encoded by contig_9_55984_54689.
- H2O + NAD + Acetaldehyde => 2 H+ + NADH + Acetate in the cytosol. Acetaldehyde:NAD+ oxidoreductase (EC 1.2.1.3, 1.1.1.70), encoded by contig_9_55984_54689.
- 2 H+ + NADH + beta-Alanine <=> H2O + NAD + 3-Aminopropanal in the cytosol. 3-aminopropanal:NAD+ oxidoreductase (EC 1.2.1.3, 1.1.1.70), encoded by contig_9_55984_54689.
- H2O + NAD + D-Glyceraldehyde => 2 H+ + NADH + Glycerate in the cytosol. D-Glyceraldehyde:NAD+ oxidoreductase (EC 1.2.1.3, 1.1.1.70), encoded by contig_9_55984_54689.
- H2O + NADP + 4-Aminobutanal => 2 H+ + NADPH + GABA in the cytosol. 4-Aminobutyraldehyde:NAD+ oxidoreductase (EC 1.2.1.3, 1.1.1.70), encoded by contig_9_55984_54689.
- H2O + NAD + 4-Aminobutanal => 2 H+ + NADH + GABA in the cytosol. 4-aminobutanal:NAD+ 1-oxidoreductase (EC 1.2.1.3, 1.1.1.70), encoded by contig_9_55984_54689.
- H2O + NAD + Indoleacetaldehyde <=> 2 H+ + NADH + Indoleacetate in the cytosol. Indole-3-acetaldehyde:NAD+ oxidoreductase (EC 1.2.1.3, 1.1.1.70), encoded by contig_9_55984_54689.
- H2O + NAD + 2-Propyn-1-al <=> 2 H+ + NADH + Propynoate in the cytosol. 2-Propyn-1-al:NAD+ oxidoreductase (EC 1.2.1.3, 1.1.1.70), encoded by contig_9_55984_54689.
- 2 H2O + NAD + Glucurone => 3 H+ + NADH + D-Glucarate in the cytosol. D-Glucuronolactone:NAD+ oxidoreductase (EC 1.2.1.3, 1.1.1.70), encoded by contig_9_55984_54689.
- H2O + NAD + 4-Trimethylammoniobutanal <=> 2 H+ + NADH + gamma-butyrobetaine in the cytosol. 4-Trimethylammoniobutanal:NAD+ 1-oxidoreductase (EC 1.2.1.3, 1.1.1.70), encoded by contig_9_55984_54689.
- H2O + NAD + Protocatechuatealdehyde <=> 2 H+ + NADH + Homoprotocatechuate in the cytosol. 3,4-Dihydroxyphenylacetaldehyde:NAD+ oxidoreductase (EC 1.2.1.3, 1.1.1.70), encoded by contig_9_55984_54689.
- H2O + NAD + 3-Oxo-2-methylpropanoate <=> 2 H+ + NADH + Methylmalonate in the cytosol. (S)-Methylmalonate semialdehyde:NAD+ oxidoreductase (EC 1.2.1.3, 1.1.1.70), encoded by contig_9_55984_54689.
- H2O + NAD + Imidazole acetaldehyde <=> 2 H+ + NADH + 4-Imidazoleacetate in the cytosol. Imidazole acetaldehyde:NAD+ oxidoreductase (EC 1.2.1.3, 1.1.1.70), encoded by contig_9_55984_54689.
- H2O + NAD + 3alpha,7alpha-Dihydroxy-5beta-cholestan-26-al <=> 2 H+ + NADH + 3alpha,7alpha-Dihydroxy-5beta-cholestanate in the cytosol. 3alpha,7alpha-Dihydroxy-5beta-cholestan-26-al:NAD+ oxidoreductase (EC 1.2.1.3, 1.1.1.70), encoded by contig_9_55984_54689.
- H2O + NAD + 3,4-Dihydroxymandelaldehyde <=> 2 H+ + NADH + Dihydroxymandelic acid in the cytosol. 3,4-Dihydroxymandelaldehyde:NAD+ oxidoreductase (EC 1.2.1.3, 1.1.1.70), encoded by contig_9_55984_54689.
- H2O + NAD + 3-Methoxy-4-hydroxyphenylglycolaldehyde <=> 2 H+ + NADH + Vanillylmandelic acid in the cytosol. 3-Methoxy-4-hydroxyphenylglycolaldehyde:NAD+ oxidoreductase (EC 1.2.1.3, 1.1.1.70), encoded by contig_9_55984_54689.
- H2O + NAD + 5-Hydroxyindoleacetaldehyde <=> 2 H+ + NADH + 5-Hydroxyindoleacetate in the cytosol. 5-Hydroxyindoleacetaldehyde:NAD+ oxidoreductase (EC 1.2.1.3, 1.1.1.70), encoded by contig_9_55984_54689.
- H2O + NAD + N4-Acetylaminobutanal <=> 2 H+ + NADH + 4-Acetamidobutanoate in the cytosol. N4-Acetylaminobutanal:NAD+ oxidoreductase (EC 1.2.1.3, 1.1.1.70), encoded by contig_9_55984_54689.
- H2O + NAD + 2-Chloroethanal <=> 2 H+ + NADH + Chloroacetic acid in the cytosol. Chloroacetaldehyde:NAD+ oxidoreductase (EC 1.2.1.3, 1.1.1.70), encoded by contig_9_55984_54689.
- H2O + NAD + Perillaldehyde <=> 2 H+ + NADH + Perillic acid in the cytosol. Aldehyde:NAD+ oxidoreductase (EC 1.2.1.3, 1.1.1.70), encoded by contig_9_55984_54689.
- H2O + NAD + octanal <=> 2 H+ + NADH + octanoate in the cytosol. 1-octanal dehydrogenase (NAD+) (EC 1.2.1.3, 1.1.1.70), encoded by contig_9_55984_54689.
- H2O + NAD + 1-Octanal <=> 2 H+ + NADH + octanoate in the cytosol. fatty aldehyde dehydrogenase (EC 1.2.1.3, 1.1.1.70), encoded by contig_9_55984_54689.
- H2O + NADP + Acetaldehyde => 2 H+ + NADPH + Acetate in the cytosol. aldehyde dehydrogenase, putative / antiquitin, putative (EC 1.2.1.3, 1.1.1.70), encoded by contig_9_55984_54689.
- H2O + NAD + 3-Butyn-1-al <=> 2 H+ + NADH + 3-Butynoate in the cytosol. 3-Butyn-1-al:NAD+ oxidoreductase (EC 1.2.1.3, 1.1.1.70), encoded by contig_9_55984_54689.
- H2O + NAD + 2-Oxopropanal => 2 H+ + Pyruvate + NADH in the cytosol. ALDEHYDE DEHYDROGENASE (EC 1.2.1.3, 1.1.1.70), encoded by contig_9_55984_54689.